Path2Models BMID000000142681: Biosynthesis of vancomycin group antibiotics
Organism: Escherichia coli (strain ATCC 33849 / DSM 4235 / NCIB 12045 / K12 / DH1)
1 reaction and 4 genes.
The model assigns no subsystems; reactions are grouped by the KEGG pathway of their KEGG reaction, so a group may be only a fragment of its pathway. Arrows are two-way because the pipeline did not curate directions.

reaction | equation | compartment | EC | gene rule | PMID
MNXR5009_i: dTDPglucose 4,6-hydro-lyase | H2O + dTDP-4-dehydro-6-deoxy-alpha-D-glucose <=> dTDP-alpha-D-glucose | intracellular | 4.2.1.46 | ECDH1ME8569_1978 or ECDH1ME8569_3670 or MetaCyc_GJMW_1653_MONOMER or MetaCyc_GJMW_4295_MONOMER | -